# Arginine and proline metabolism - Thermoanaerobacterium thermosaccharolyticum M0795
KEGG pathway tto00330
Organism: Thermoanaerobacterium thermosaccharolyticum M0795 (Prokaryotes > Bacteria > Clostridia > Thermoanaerobacterium)
Genes are placed on KEGG's reference pathway by orthology. The organism may not use every step.
Class: Metabolism > Amino acid metabolism

Polyamine biosynthesis, arginine => agmatine => putrescine => spermidine (module M00133, complete in this genome):
Step 1: L-Arginine => Agmatine. L-Arginine <=> Agmatine + CO2 (R00566, EC 4.1.1.19). Catalysed by arginine decarboxylase: Thethe_01614, Thethe_00197.
Step 2: Agmatine => Putrescine. Agmatine + H2O <=> Putrescine + Urea (R01157, EC 3.5.3.11). Catalysed by agmatinase: Thethe_01316.
Step 3: New starting compound: S-Adenosyl-L-methionine => S-Adenosylmethioninamine. S-Adenosyl-L-methionine + H+ <=> S-Adenosylmethioninamine + CO2 (R00178, EC 4.1.1.50). Catalysed by S-adenosylmethionine decarboxylase: Thethe_01329.
Step 4: S-Adenosylmethioninamine + Putrescine => Spermidine. S-Adenosylmethioninamine + Putrescine <=> 5'-Methylthioadenosine + Spermidine (R01920, EC 2.5.1.16). Catalysed by spermidine synthase: Thethe_01315.

Proline biosynthesis, glutamate => proline (module M00015, complete in this genome):
Step 1: L-Glutamate => L-Glutamyl 5-phosphate. ATP + L-Glutamate <=> ADP + L-Glutamyl 5-phosphate (R00239, EC 2.7.2.11). Catalysed by glutamate 5-kinase: Thethe_01256.
Step 2: L-Glutamyl 5-phosphate => L-Glutamate 5-semialdehyde. L-Glutamate 5-semialdehyde + Orthophosphate + NADP+ <=> L-Glutamyl 5-phosphate + NADPH + H+ (R03313, EC 1.2.1.41). Catalysed by glutamate-5-semialdehyde dehydrogenase: Thethe_01257.
Step 3: L-Glutamate 5-semialdehyde <=> (S)-1-Pyrroline-5-carboxylate. L-Glutamate 5-semialdehyde <=> (S)-1-Pyrroline-5-carboxylate + H2O (R03314). Non-enzymatic.
Step 4: (S)-1-Pyrroline-5-carboxylate <=> L-Proline. L-Proline + NADP+ <=> (S)-1-Pyrroline-5-carboxylate + NADPH + H+ (R01251, EC 1.5.1.2). Catalysed by pyrroline-5-carboxylate reductase: Thethe_01337.

Further reactions:
- (S)-1-Pyrroline-5-carboxylate <=> L-Proline. L-Proline + NAD+ <=> (S)-1-Pyrroline-5-carboxylate + NADH + H+ (R01248, EC 1.5.1.2). Catalysed by pyrroline-5-carboxylate reductase: Thethe_01337.
- 4-Guanidinobutanamide => 4-Guanidinobutanoate. 4-Guanidinobutanamide + H2O <=> 4-Guanidinobutanoate + Ammonia (R03180, EC 3.5.1.4). Catalysed by amidase: Thethe_01868.
- Putrescine => 4-Aminobutyraldehyde. Putrescine + 2-Oxoglutarate <=> 4-Aminobutyraldehyde + L-Glutamate (R01155, EC 2.6.1.82). Catalysed by putrescine aminotransferase: Thethe_00337.
- N-Methylhydantoin <=> N-Carbamoylsarcosine. ATP + N-Methylhydantoin + 2 H2O <=> ADP + Orthophosphate + N-Carbamoylsarcosine (R03187, EC 3.5.2.14). Catalysed by N-methylhydantoinase A: Thethe_01711.
- L-1-Pyrroline-3-hydroxy-5-carboxylate => Hydroxyproline. Hydroxyproline + NAD+ <=> L-1-Pyrroline-3-hydroxy-5-carboxylate + NADH + H+ (R03291, EC 1.5.1.2). Catalysed by pyrroline-5-carboxylate reductase: Thethe_01337.
- L-1-Pyrroline-3-hydroxy-5-carboxylate => Hydroxyproline. Hydroxyproline + NADP+ <=> L-1-Pyrroline-3-hydroxy-5-carboxylate + NADPH + H+ (R03293, EC 1.5.1.2). Catalysed by pyrroline-5-carboxylate reductase: Thethe_01337.
- L-erythro-4-Hydroxyglutamate => (4R)-4-Hydroxy-2-oxoglutarate. L-erythro-4-Hydroxyglutamate + 2-Oxoglutarate <=> (4R)-4-Hydroxy-2-oxoglutarate + L-Glutamate (R05052, EC 2.6.1.1). Catalysed by aspartate aminotransferase: Thethe_01345.
- (4R)-4-Hydroxy-2-oxoglutarate => Glyoxylate + Pyruvate. (4R)-4-Hydroxy-2-oxoglutarate <=> Pyruvate + Glyoxylate (R00471, EC 4.1.3.16). Catalysed by 4-hydroxy-2-oxoglutarate aldolase: Thethe_02138.

Modules complete in this genome:
- Polyamine biosynthesis, arginine => agmatine => putrescine => spermidine (M00133)
- Proline biosynthesis, glutamate => proline (M00015)
